One subsystem of workspaceFinalTests12thSep (franciscozorrilla/Chalmers-iGEM2018), a genome-scale metabolic model of an organism or community that the file does not name: 6 reactions.

- O2 + tetrahydrobiopterin + tryptophan -> 4alpha-hydroxytetrahydrobiopterin + 5-hydroxy-L-tryptophan in the system. HMR_4537 (EC 1.14.16.4), no gene assigned.
- 5-hydroxy-L-tryptophan -> CO2 + serotonin in the system. HMR_4545 (EC 4.1.1.28), no gene assigned.
- H2O + O2 + serotonin -> 5-hydroxyindoleacetaldehyde + H2O2 + NH3 in the system. HMR_4558 (EC 1.4.3.4), no gene assigned.
- 5-hydroxyindoleacetaldehyde + H2O + NAD+ -> 5-hydroxyindoleacetate + H+ + NADH in the system. HMR_4559 (EC 1.2.1.3), no gene assigned.
- 5-hydroxyindoleacetaldehyde + H2O + O2 -> 5-hydroxyindoleacetate + H2O2 in the system. HMR_4560 (EC 1.2.3.1), no gene assigned.
- 6-hydroxymelatonin + H+ <-> hydroxide + melatonin in the system. HMR_4548 (EC 1.14.14.1), no gene assigned.

Subsystem: Serotonin and melatonin biosynthesis